Path2Models BMID000000140547: Glycolysis / Gluconeogenesis
Organism: Prosthecochloris aestuarii (strain DSM 271 / SK 413)
40 reactions and 52 genes.
The model assigns no subsystems; reactions are grouped by the KEGG pathway of their KEGG reaction, so a group may be only a fragment of its pathway. Arrows are two-way because the pipeline did not curate directions.

1. D-fructose-1,6-bisphosphate D-glyceraldehyde-3-phosphate-lyase (glycerone-phosphate-forming) (MNXR2184_i), EC 4.1.2.13
   D-fructofuranose 1,6-bisphosphate(4-) ⇌ D-glyceraldehyde 3-phosphate + glycerone phosphate  (intracellular)
   Genes: Paes_1045 or Paes_1070 or MetaCyc_GHUT_1849_MONOMER or MetaCyc_GHUT_1081_MONOMER or MetaCyc_GHUT_1107_MONOMER

2. D-glyceraldehyde-3-phosphate:NAD+ oxidoreductase (phosphorylating) (MNXR2549_i), EC 1.2.1.12, 1.2.1.13, 1.2.1.59
   H(+) + NADH(2-) + 3-phosphonato-D-glyceroyl phosphate(4-) ⇌ D-glyceraldehyde 3-phosphate + NAD(+) + phosphate  (intracellular)
   Genes: Paes_1580 or MetaCyc_GHUT_1625_MONOMER

3. D-glyceraldehyde-3-phosphate aldose-ketose-isomerase (MNXR5115_i), EC 5.3.1.1
   glycerone phosphate ⇌ D-glyceraldehyde 3-phosphate  (intracellular)
   Genes: Paes_1562 or MetaCyc_GHUT_1607_MONOMER

4. D-glyceraldehyde-3-phosphate:NADP+ oxidoreductase (phosphorylating) (MNXR2550_i), EC 1.2.1.13, 1.2.1.59
   H(+) + 3-phosphonato-D-glyceroyl phosphate(4-) + NADPH ⇌ NADP(+) + D-glyceraldehyde 3-phosphate + phosphate  (intracellular)
   Genes: Paes_1580

5. Acetaldehyde:NADP+ oxidoreductase (MNXR658_i), EC 1.2.1.3, 1.2.1.4, 1.2.1.5
   H2O + NADP(+) + acetaldehyde ⇌ 2 H(+) + acetate + NADPH  (intracellular)
   Genes: Paes_1918

6. Acetaldehyde:NAD+ oxidoreductase (MNXR657_i), EC 1.17.1.4, 1.2.1.18, 1.2.1.19, 1.2.1.21, 1.2.1.22, 1.2.1.24, 1.2.1.28, 1.2.1.3, 1.2.1.31, 1.2.1.32, 1.2.1.36, 1.2.1.39, 1.2.1.41, 1.2.1.46, 1.2.1.47, 1.2.1.48, 1.2.1.5, 1.2.1.69, 1.2.1.8, 1.5.1.12
   H2O + acetaldehyde + NAD(+) ⇌ 2 H(+) + NADH(2-) + acetate  (intracellular)
   Genes: Paes_1918 or MetaCyc_GHUT_1905_MONOMER or MetaCyc_GHUT_1966_MONOMER

7. Acetate:CoA ligase (AMP-forming) (MNXR453_i), EC 6.2.1.1
   diphosphate(3-) + AMP + acetyl-CoA(4-) ⇌ CoA + acetate + ATP  (intracellular)
   Genes: Paes_0504 or MetaCyc_GHUT_521_MONOMER

8. Acetate:CoA ligase (ADP-forming) (MNXR9724_i), EC 6.2.1.13
   CoA + acetate + ATP ⇌ acetyl-CoA(4-) + ADP + phosphate  (intracellular)
   Genes: Paes_0504 or MetaCyc_GHUT_521_MONOMER

9. pyruvate:ferredoxin 2-oxidoreductase (CoA-acetylating) (MNXR56605_i), EC 1.2.7.-, 1.2.7.1
   H(+) + CO(2) + reduced ferredoxin + acetyl-CoA(4-) ⇌ CoA + oxidized ferredoxin + pyruvate  (intracellular)
   Genes: Paes_0531 or Paes_1439 or MetaCyc_GHUT_1495_MONOMER

10. pyruvate:thiamin diphosphate acetaldehydetransferase (decarboxylating) (MNXR59103_i), EC 1.2.4.1, 2.2.1.6, 4.1.1.1
   H(+) + H(+) + pyruvate + Thiamine diphosphate ⇌ CO(2) + 2-Hydroxyethyl-ThPP  (intracellular)
   Genes: Paes_0742 or Paes_0743 or Paes_1439

11. R03270 (MNXR59470_i), EC 1.2.4.1
   H(+) + [Dihydrolipoyllysine-residue acetyltransferase] S-acetyldihydrolipoyllysine + Thiamine diphosphate ⇌ 2-Hydroxyethyl-ThPP + Enzyme N6-(lipoyl)lysine  (intracellular)
   Genes: Paes_1439

12. enzyme N6-(dihydrolipoyl)lysine:NAD+ oxidoreductase (MNXR60456_i), EC 1.8.1.4
   H(+) + NADH(2-) + Enzyme N6-(lipoyl)lysine ⇌ dihydrolipoylprotein + NAD(+)  (intracellular)
   Genes: Paes_1439 or Paes_0295 or Paes_0296 or Paes_1454 or Paes_1455

13. acetyl-CoA:enzyme N6-(dihydrolipoyl)lysine S-acetyltransferase (MNXR15075_i), EC 2.3.1.12
   dihydrolipoylprotein + acetyl-CoA(4-) ⇌ CoA + [Dihydrolipoyllysine-residue acetyltransferase] S-acetyldihydrolipoyllysine  (intracellular)
   Genes: Paes_1439

14. ethanol:NAD+ oxidoreductase (MNXR648_i), EC 1.1.1.1, 1.1.1.6, 1.1.1.71, 1.1.1.78
   H(+) + NADH(2-) + acetaldehyde ⇌ ethanol + NAD(+)  (intracellular)
   Genes: Paes_1246 or MetaCyc_GHUT_1027_MONOMER

15. Ethanol:NADP+ oxidoreductase (MNXR649_i), EC 1.1.1.1, 1.1.1.184, 1.1.1.191, 1.1.1.2, 1.1.1.21, 1.1.1.215, 1.1.1.263, 1.1.1.265, 1.1.1.283, 1.1.1.71, 1.1.1.72, 1.1.1.79, 1.1.1.91
   H(+) + NADPH + acetaldehyde ⇌ ethanol + NADP(+)  (intracellular)
   Genes: Paes_1246

16. ethanol:cytochrome c oxidoreductase (MNXR59803_i), EC 1.1.2.8
   2 H(+) + 2 ferrocytochrome c + acetaldehyde ⇌ 2 ferricytochrome c + ethanol  (intracellular)
   Genes: Paes_1246

17. ethanol:cytochrome c oxidoreductase (MNXR61040_i), EC 1.1.2.7
   2 H(+) + 2 a reduced cytochrome cL + acetaldehyde ⇌ ethanol + 2 Cytochrome cL  (intracellular)
   Genes: Paes_1246

18. (S)-Lactate:NAD+ oxidoreductase (MNXR3215_i), EC 1.1.1.27
   H(+) + NADH(2-) + pyruvate ⇌ (S)-lactate + NAD(+)  (intracellular)
   Genes: MetaCyc_GHUT_1648_MONOMER

19. GTP:oxaloacetate carboxy-lyase (adding GTP;phosphoenolpyruvate-forming) (MNXR55831_i), EC 4.1.1.32
   H(+) + oxaloacetate + GTP ⇌ CO(2) + GDP(2-) + phosphoenolpyruvate  (intracellular)
   Genes: Paes_0052 or MetaCyc_GHUT_53_MONOMER

20. ITP:oxaloacetate carboxy-lyase (adding ITP; phosphoenolpyruvate-forming) (MNXR57656_i), EC 4.1.1.32, 4.1.1.49
   H(+) + CO(2) + phosphoenolpyruvate + IDP ⇌ ITP(3-) + oxaloacetate  (intracellular)
   Genes: Paes_0052

21. ATP:oxaloacetate carboxy-lyase (transphosphorylating;phosphoenolpyruvate-forming) (MNXR4383_i), EC 4.1.1.49
   CO(2) + ADP + phosphoenolpyruvate ⇌ ATP + oxaloacetate  (intracellular)
   Genes: Paes_0052

22. 2-phospho-D-glycerate hydro-lyase (phosphoenolpyruvate-forming) (MNXR1898_i), EC 4.2.1.11
   H2O + phosphoenolpyruvate ⇌ 2-phospho-D-glycerate  (intracellular)
   Genes: Paes_0278 or MetaCyc_GHUT_287_MONOMER

23. 2-Phospho-D-glycerate 2,3-phosphomutase (MNXR4195_i), EC 5.4.2.1, 5.4.2.4
   3-phospho-D-glycerate ⇌ 2-phospho-D-glycerate  (intracellular)
   Genes: Paes_0611 or MetaCyc_GHUT_628_MONOMER

24. ATP:pyruvate 2-O-phosphotransferase (MNXR4545_i), EC 2.7.1.40
   pyruvate + ATP ⇌ H(+) + ADP + phosphoenolpyruvate  (intracellular)
   Genes: Paes_2009

25. ATP:D-fructose-6-phosphate 1-phosphotransferase (MNXR39694_i), EC 2.7.1.11
   H(+) + D-fructofuranose 1,6-bisphosphate(4-) + ADP ⇌ ATP + beta-D-fructofuranose 6-phosphate(2-)  (intracellular)
   Genes: Paes_0376 or Paes_0550 or Paes_1068 or Paes_1674 or MetaCyc_GHUT_1367_MONOMER or MetaCyc_GHUT_391_MONOMER or MetaCyc_GHUT_567_MONOMER or MetaCyc_GHUT_1105_MONOMER

26. D-Fructose-1,6-bisphosphate 1-phosphohydrolase (MNXR39683_i), EC 3.1.3.11
   H2O + D-fructofuranose 1,6-bisphosphate(4-) ⇌ beta-D-fructofuranose 6-phosphate(2-) + phosphate  (intracellular)
   Genes: Paes_1674 or Paes_0376 or Paes_0550 or Paes_1068 or MetaCyc_GHUT_1719_MONOMER

27. alpha-D-Glucose 6-phosphate ketol-isomerase (MNXR35757_i), EC 5.3.1.9
   beta-D-fructofuranose 6-phosphate(2-) ⇌ alpha-D-glucose 6-phosphate(2-)  (intracellular)
   Genes: Paes_1339 or MetaCyc_GHUT_1375_MONOMER

28. alpha-D-Glucose 1-phosphate 1,6-phosphomutase (MNXR34277_i), EC 5.4.2.10, 5.4.2.2, 5.4.2.5, 5.4.2.6, 5.4.2.8
   alpha-D-glucose 6-phosphate(2-) ⇌ alpha-D-glucose 1-phosphate(2-)  (intracellular)
   Genes: Paes_0902 or MetaCyc_GHUT_401_MONOMER or MetaCyc_GHUT_937_MONOMER or MetaCyc_GHUT_1779_MONOMER

29. alpha-D-Glucose 6-phosphate ketol-isomerase (MNXR6501_i), EC 5.1.3.15, 5.3.1.9
   alpha-D-glucose 6-phosphate(2-) ⇌ beta-D-glucose 6-phosphate(2-)  (intracellular)
   Genes: Paes_1339

30. D-glucose-6-phosphate aldose-ketose-isomerase (MNXR31472_i), EC 5.3.1.9
   beta-D-fructofuranose 6-phosphate(2-) ⇌ beta-D-glucose 6-phosphate(2-)  (intracellular)
   Genes: Paes_1339 or MetaCyc_GHUT_1375_MONOMER

31. ATP:beta-D-glucose 6-phosphotransferase (MNXR5673_i), EC 2.7.1.1, 2.7.1.2
   H(+) + beta-D-glucose 6-phosphate(2-) + ADP ⇌ beta-D-glucose + ATP  (intracellular)
   Genes: Paes_2015 or MetaCyc_GHUT_2063_MONOMER

32. Polyphosphate:D-glucose 6-phosphotransferase (MNXR14975_i), EC 2.7.1.63
   beta-D-glucose + an oligophosphate ⇌ an oligophosphate + beta-D-glucose 6-phosphate(2-)  (intracellular)
   Genes: Paes_2015

33. Polyphosphate:D-glucose 6-phosphotransferase (MNXR14977_i), EC 2.7.1.63
   an oligophosphate + alpha-D-glucose ⇌ an oligophosphate + alpha-D-glucose 6-phosphate(2-)  (intracellular)
   Genes: Paes_2015

34. ATP:alpha-D-glucose 6-phosphotransferase (MNXR14890_i), EC 2.7.1.1, 2.7.1.2
   H(+) + alpha-D-glucose 6-phosphate(2-) + ADP ⇌ ATP + alpha-D-glucose  (intracellular)
   Genes: Paes_2015

35. alpha-D-Glucose 6-phosphate phosphohydrolase (MNXR14892_i), EC 3.1.3.9
   H2O + alpha-D-glucose 6-phosphate(2-) ⇌ phosphate + alpha-D-glucose  (intracellular)
   Genes: Paes_2015

36. ADP:D-glucose 6-phosphotransferase (MNXR18584_i), EC 2.7.1.147
   H(+) + AMP + alpha-D-glucose 6-phosphate(2-) ⇌ ADP + alpha-D-glucose  (intracellular)
   Genes: Paes_2015

37. D-glucose 1-epimerase (MNXR6549_i), EC 5.1.3.3
   beta-D-glucose ⇌ alpha-D-glucose  (intracellular)

38. ADP:D-glucose 6-phosphotransferase (MNXR18585_i), EC 2.7.1.147
   H(+) + AMP + beta-D-glucose 6-phosphate(2-) ⇌ beta-D-glucose + ADP  (intracellular)
   Genes: Paes_2015

39. ADP:D-fructose-6-phosphate 1-phosphotransferase (MNXR39702_i), EC 2.7.1.146
   H(+) + AMP + D-fructofuranose 1,6-bisphosphate(4-) ⇌ ADP + beta-D-fructofuranose 6-phosphate(2-)  (intracellular)
   Genes: Paes_0376 or Paes_0550 or Paes_1068 or Paes_1674

40. ATP:3-phospho-D-glycerate 1-phosphotransferase (MNXR4189_i), EC 2.7.2.3
   3-phosphonato-D-glyceroyl phosphate(4-) + ADP ⇌ 3-phospho-D-glycerate + ATP  (intracellular)
   Genes: Paes_2276 or MetaCyc_GHUT_2326_MONOMER

Genes: Paes_1045, Paes_1070, MetaCyc_GHUT_1849_MONOMER, MetaCyc_GHUT_1081_MONOMER, MetaCyc_GHUT_1107_MONOMER, Paes_1918, MetaCyc_GHUT_1905_MONOMER, MetaCyc_GHUT_1966_MONOMER, Paes_1246, MetaCyc_GHUT_1027_MONOMER, Paes_0278, MetaCyc_GHUT_287_MONOMER, Paes_0611, MetaCyc_GHUT_628_MONOMER, Paes_1580, MetaCyc_GHUT_1625_MONOMER, Paes_1562, MetaCyc_GHUT_1607_MONOMER, Paes_0376, Paes_0550, Paes_1068, Paes_1674, MetaCyc_GHUT_1367_MONOMER, MetaCyc_GHUT_391_MONOMER, MetaCyc_GHUT_567_MONOMER, MetaCyc_GHUT_1105_MONOMER, MetaCyc_GHUT_1719_MONOMER, Paes_1339, MetaCyc_GHUT_1375_MONOMER, Paes_0902, MetaCyc_GHUT_401_MONOMER, MetaCyc_GHUT_937_MONOMER, MetaCyc_GHUT_1779_MONOMER, Paes_2015, MetaCyc_GHUT_2063_MONOMER, Paes_1439, Paes_0295, Paes_0296, Paes_1454, Paes_1455, Paes_2276, MetaCyc_GHUT_2326_MONOMER, Paes_0052, MetaCyc_GHUT_53_MONOMER, Paes_0504, MetaCyc_GHUT_521_MONOMER, Paes_0742, Paes_0743, Paes_0531, MetaCyc_GHUT_1495_MONOMER, Paes_2009, MetaCyc_GHUT_1648_MONOMER